CC4414_CarveMe_Model (pramotec/GSMN_chlamy): Murein Recycling
Organism: an organism or community that the file does not name
16 reactions and 13 genes.
The model file names no subsystems; reactions are grouped by the subsystem or pathway that their identifiers have in BiGG, VMH, KEGG or MetaCyc, so a group may be only a fragment of its pathway.

1. Murein D,D-endopeptidase (murein4px4p) (periplasm) (MDDEP1pp)
   H2O + Two disacharide linked murein units, tetrapeptide corsslinked tetrapeptide (A2pm->D-ala) (middle of chain) => Two linked disacharide tetrapeptide murein units (uncrosslinked, middle of chain)  (periplasm)
   Genes: g19589_t1

2. Murein lytic transglycosylase (murein4p4p) (periplasm) (MLTGY1pp)
   Two linked disacharide tetrapeptide murein units (uncrosslinked, middle of chain) => 2 N-Acetyl-D-glucosamine(anhydrous)N-Acetylmuramyl-tetrapeptide  (periplasm)
   Genes: g19563_t1 or g2488_t1

3. N-Acetyl-D-glucosamine(anhydrous)N-Acetylmuramyl-tetrapeptide amidase (periplasm) (AGM4PApp)
   N-Acetyl-D-glucosamine(anhydrous)N-Acetylmuramyl-tetrapeptide + H2O => L-alanine-D-glutamate-meso-2,6-diaminoheptanedioate-D-alanine + N-Acetyl-D-glucosamine(anhydrous)N-Acetylmuramic acid  (periplasm)

4. Tetrapeptide (LalaDgluMdapDala) transport via ABC system (periplasm) (4PEPTabcpp)
   L-alanine-D-glutamate-meso-2,6-diaminoheptanedioate-D-alanine [periplasm] + ATP [cytosol] + H2O [cytosol] => L-alanine-D-glutamate-meso-2,6-diaminoheptanedioate-D-alanine [cytosol] + ADP [cytosol] + H+ [cytosol] + Phosphate [cytosol]
   Genes: g12796_t1 or g17322_t1 or g4543_t1

5. UDP-N-acetylmuramate:L-alanyl-gamma-D-glutamyl-meso-diaminopimelate-D-alanine ligase (UM4PL)
   L-alanine-D-glutamate-meso-2,6-diaminoheptanedioate-D-alanine + ATP + UDP-N-acetylmuramate => ADP + H+ + Phosphate + UDP-N-acetylmuramoyl-L-alanyl-D-gamma-glutamyl-meso-2,6-diaminopimelate-D-alanine  (cytosol)

6. UDP-N-acetylmuramoyl-L-alanyl-D-gamma-glutamyl-meso-2,6-diaminopimelate-D-alanine L,D-carboxypeptidase (UM4PCP)
   H2O + UDP-N-acetylmuramoyl-L-alanyl-D-gamma-glutamyl-meso-2,6-diaminopimelate-D-alanine => D-Alanine + UDP-N-acetylmuramoyl-L-alanyl-D-gamma-glutamyl-meso-2,6-diaminopimelate  (cytosol)

7. Murein D,D-endopeptidase (murein5px4p) (periplasm) (MDDEP3pp)
   H2O + Two disacharide linked murein units, pentapeptide crosslinked tetrapeptide (A2pm->D-ala) (middle of chain) => Two linked disacharide pentapeptide and tetrapeptide murein units (uncrosslinked, middle of chain)  (periplasm)
   Genes: g19589_t1

8. Murein L,D-endopeptidase (murein3px3p) (periplasm) (MLDEP1pp)
   H2O + Two disacharide linked murein units, tripeptide crosslinked tripeptide (A2pm->A2pm) (middle of chain) => Two linked disacharide tripeptide murein units (uncrosslinked, middle of chain)  (periplasm)
   Genes: g12901_t1 or g14105_t1 or g19589_t1 or g4250_t1 or g7597_t1

9. Murein lytic transglycosylase (murein3p3p) (periplasm) (MLTGY3pp)
   Two linked disacharide tripeptide murein units (uncrosslinked, middle of chain) => 2 N-Acetyl-D-glucosamine(anhydrous)N-Acetylmuramyl-tripeptide  (periplasm)
   Genes: g19563_t1 or g2488_t1

10. N-Acetyl-D-glucosamine(anhydrous)N-Acetylmuramyl-tripeptide amidase (periplasm) (AGM3PApp)
   N-Acetyl-D-glucosamine(anhydrous)N-Acetylmuramyl-tripeptide + H2O => L-alanine-D-glutamate-meso-2,6-diaminoheptanedioate + N-Acetyl-D-glucosamine(anhydrous)N-Acetylmuramic acid  (periplasm)

11. Tripeptide (LalaDgluMdap) transport via ABC system (periplasm) (3PEPTabcpp)
   L-alanine-D-glutamate-meso-2,6-diaminoheptanedioate [periplasm] + ATP [cytosol] + H2O [cytosol] => L-alanine-D-glutamate-meso-2,6-diaminoheptanedioate [cytosol] + ADP [cytosol] + H+ [cytosol] + Phosphate [cytosol]
   Genes: g12796_t1 or g17322_t1 or g4543_t1

12. L-alanyl-gamma-D-glutamyl-meso-diaminopimelate hydrolase (LADGMDH)
   L-alanine-D-glutamate-meso-2,6-diaminoheptanedioate + H2O => Meso-2,6-Diaminoheptanedioate + L-alanine-D-glutamate  (cytosol)
   Genes: g7214_t1

13. L-alanyl-gamma-glutamate epimerase (ALAGLUE), EC 5.1.1.20
   L-alanine-D-glutamate <=> L-alanine-L-glutamate  (cytosol)

14. L-alanyl-gamma-L-glutamate peptidase (LALGP), EC 3.4.13.18
   L-alanine-L-glutamate + H2O => L-Alanine + L-Glutamate  (cytosol)
   Genes: g15508_t1 or g8300_t1

15. Murein L,D-endopeptidase (murein5px3p) (periplasm) (MLDEP2pp)
   H2O + Two disacharide linked murein units, pentapeptide corsslinked tripeptide (A2pm->A2pm) (middle of chain) => Two linked disacharide pentapeptide and tripeptide murein units (uncrosslinked, middle of chain)  (periplasm)
   Genes: g12901_t1 or g14105_t1 or g19589_t1 or g4250_t1 or g7597_t1

16. Murein lytic transglycosylase (murein4p3p) (periplasm) (MLTGY2pp)
   Two linked disacharide tetrapeptide and tripeptide murein units (uncrosslinked, middle of chain) => N-Acetyl-D-glucosamine(anhydrous)N-Acetylmuramyl-tripeptide + N-Acetyl-D-glucosamine(anhydrous)N-Acetylmuramyl-tetrapeptide  (periplasm)
   Genes: g19563_t1 or g2488_t1